One subsystem of AGORA 1.03 Bradyrhizobium japonicum USDA 6, a genome-scale metabolic model of Bradyrhizobium japonicum USDA 6: 26 reactions and 34 genes.

1. Aconitase, EC 4.2.1.3
   Citrate <=> Isocitrate  (cytosol)
   Genes: 1037409.3.peg.435

2. aconitase (half-reaction B, Isocitrate hydro-lyase), EC 4.2.1.3
   cis-Aconitate + H2O <=> Isocitrate  (cytosol)
   Genes: unknown gene and g.23376.CDS.276

3. Isocitrate Dehydrogenase (NADP)
   Isocitrate + NADP+ => 2-Oxoglutarate + CO2 + NADPH  (cytosol)
   Genes: 1037409.3.peg.4015

4. 2-oxoglutarate synthase (rev)
   CO2 + Reduced ferredoxin + Succinyl-CoA <=> 2-Oxoglutarate + CoA + Oxidized ferredoxin + H+  (cytosol)
   Genes: 1037409.3.peg.2700 or 1037409.3.peg.2701

5. 2-oxoglutarate dehydrogenase
   2-Oxoglutarate + H+ + Thiamine diphosphate => 3-Carboxy-1-hydroxypropyl-ThPP + CO2  (cytosol)
   Genes: g.23376.CDS.700

6. 3-Carboxy-1-hydroxypropyl-ThPP:lipoamide
   3-Carboxy-1-hydroxypropyl-ThPP + lipoamide <=> S-Succinyldihydrolipoamide + Thiamine diphosphate  (cytosol)
   Genes: g.23376.CDS.700

7. Isocitrate lyase, EC 4.1.3.1
   Isocitrate => glyoxylate + Succinate  (cytosol)
   Genes: 1037409.3.peg.7443

8. succinate dehydrogenase, EC 1.3.5.1
   FAD + Succinate <=> FADH2 + Fumarate  (cytosol)
   Genes: g.23376.CDS.756 or g.23376.CDS.290 or (g.23376.CDS.77 and unknown gene and (g.23376.CDS.553 or g.23376.CDS.6534))

9. fumarate reductase
   Fumarate + Menaquinol 8 => Menaquinone 8 + Succinate  (cytosol)
   Genes: 1037409.3.peg.487 and 1037409.3.peg.488 and 1037409.3.peg.489 and 1037409.3.peg.490

10. Malate dehydrogenase (menaquinone 8 as acceptor)
   (S)-malate(2-) + Menaquinone 8 => Menaquinol 8 + Oxaloacetate  (cytosol)
   Genes: 1037409.3.peg.6332

11. Malate Dehydrogenase, EC 1.1.1.299, 1.1.1.37
   (S)-malate(2-) + NAD+ <=> H+ + NADH + Oxaloacetate  (cytosol)
   Genes: 1037409.3.peg.1728 or 1037409.3.peg.424 or 1037409.3.peg.6901

12. ITP oxaloacetate carboxy lyase adding ITP phosphoenolpyruvate forming, irreversible
   ITP(3-) + Oxaloacetate => CO2 + IDP(3-) + Phosphoenolpyruvate  (cytosol)
   Genes: g.23376.CDS.431

13. Oxaloacetate synthase, reversible
   Citrate + CoA + H+ <=> Acetyl-CoA + H2O + Oxaloacetate  (cytosol)
   Genes: 1037409.3.peg.182 or 1037409.3.peg.183 or 1037409.3.peg.4903

14. phosphoenolpyruvate carboxykinase, EC 4.1.1.49
   ATP + Oxaloacetate => ADP + CO2 + Phosphoenolpyruvate  (cytosol)
   Genes: 1037409.3.peg.8675

15. succinate dehydrogenase (irreversible) (menaquinone8)
   Menaquinone 8 + Succinate => Fumarate + Menaquinol 8  (cytosol)
   Genes: 1037409.3.peg.487 and 1037409.3.peg.488 and 1037409.3.peg.489 and 1037409.3.peg.490

16. fumarate reductase, EC 1.3.99.1
   2-Demethylmenaquinol 8 + Fumarate => 2-Demethylmenaquinone 8 + Succinate  (cytosol)
   Genes: 1037409.3.peg.487 and 1037409.3.peg.488 and 1037409.3.peg.489 and 1037409.3.peg.490

17. succinate dehydrogenase (irreversible)
   Ubiquinone-8 + Succinate => Fumarate + Ubiquinol-8  (cytosol)
   Genes: 1037409.3.peg.487 and 1037409.3.peg.488 and 1037409.3.peg.489 and 1037409.3.peg.490

18. fumarate reductase
   Fumarate + Ubiquinol-8 => Ubiquinone-8 + Succinate  (cytosol)

19. succinyl-CoA synthetase (ADP-forming), EC 6.2.1.5
   ATP + CoA + Succinate <=> ADP + phosphate + Succinyl-CoA  (cytosol)
   Genes: 1037409.3.peg.421 or 1037409.3.peg.423

20. succinyl-CoA:enzyme N6-(dihydrolipoyl)lysine S-succinyltransferase, irreversible
   dihydrolipoamide + Succinyl-CoA => S-Succinyldihydrolipoamide + CoA  (cytosol)
   Genes: g.23376.CDS.331

21. Fumarase, EC 4.2.1.2
   Fumarate + H2O <=> (S)-malate(2-)  (cytosol)
   Genes: 1037409.3.peg.2942 or 1037409.3.peg.3928 or 1037409.3.peg.6334

22. (S)-Malate:FAD oxidoreductase, irreversible
   FAD + (S)-malate(2-) => FADH2 + Oxaloacetate  (cytosol)
   Genes: g.23376.CDS.5999

23. Malate dehydrogenase (ubiquinone 8 as acceptor)
   (S)-malate(2-) + Ubiquinone-8 => Oxaloacetate + Ubiquinol-8  (cytosol)
   Genes: 1037409.3.peg.6332

24. malic enzyme (NAD), EC 1.1.1.38, 1.1.1.39
   (S)-malate(2-) + NAD+ => CO2 + NADH + pyruvate  (cytosol)
   Genes: g.23376.CDS.5382 or g.23376.CDS.3235

25. aconitase (half-reaction A, Citrate hydro-lyase), EC 4.2.1.3
   Citrate <=> cis-Aconitate + H2O  (cytosol)
   Genes: unknown gene and g.23376.CDS.276

26. succinate dehyrdogenase
   FADH2 + Ubiquinone-8 <=> FAD + Ubiquinol-8  (cytosol)
   Genes: (g.23376.CDS.77 and (g.23376.CDS.553 or g.23376.CDS.6534)) or g.23376.CDS.756 or g.23376.CDS.290

Genes: g.23376.CDS.700, 1037409.3.peg.435, g.23376.CDS.276, 1037409.3.peg.487, 1037409.3.peg.488, 1037409.3.peg.489, 1037409.3.peg.490, 1037409.3.peg.2942, 1037409.3.peg.3928, 1037409.3.peg.6334, 1037409.3.peg.4015, 1037409.3.peg.7443, g.23376.CDS.5999, 1037409.3.peg.1728, 1037409.3.peg.424, 1037409.3.peg.6901, 1037409.3.peg.6332, g.23376.CDS.5382, g.23376.CDS.3235, g.23376.CDS.431, 1037409.3.peg.182, 1037409.3.peg.183, 1037409.3.peg.4903, 1037409.3.peg.2700, 1037409.3.peg.2701, 1037409.3.peg.8675, g.23376.CDS.756, g.23376.CDS.290, g.23376.CDS.77, g.23376.CDS.553, g.23376.CDS.6534, 1037409.3.peg.421, 1037409.3.peg.423, g.23376.CDS.331

Subsystem: Citric acid cycle